KBase model GCF_000236405.1: Transport, Inner Membrane
Organism: Blattabacterium sp. (Cryptocercus punctulatus) str. Cpu
3 reactions and 2 genes.
The model file names no subsystems; reactions are grouped by the subsystem or pathway that their identifiers have in BiGG, VMH, KEGG or MetaCyc, so a group may be only a fragment of its pathway.

1. Na+/glutamate symport
   L-Glutamate [extracellular space] + Na+ [extracellular space] <=> L-Glutamate [cytosol] + Na+ [cytosol]
   Genes: BLBCPU_RS01680

2. manganese transport in via proton symport, EC 2.A.55.-.-
   Mn2+ [extracellular space] + H+ [extracellular space] => Mn2+ [cytosol] + H+ [cytosol]
   Genes: BLBCPU_RS01590

3. D-glucose transport via PEP:Pyr PTS
   D-Glucose [extracellular space] + Phosphoenolpyruvate [cytosol] => Pyruvate [cytosol] + D-glucose-6-phosphate [cytosol]

Genes: BLBCPU_RS01680, BLBCPU_RS01590